Pathway: Carbon metabolism - Ignicoccus hospitalis
KEGG pathway iho01200
Organism: Ignicoccus hospitalis (Prokaryotes > Archaea > Thermoproteota > Ignicoccus)
Projected from a reference pathway through KEGG orthologs, so not all of it need apply to this organism.
Class: Pathway map

Carbon metabolism is the most basic aspect of life. This map presents an overall view of central carbon metabolism, where the number of carbons is shown for each compound denoted by a circle, excluding a cofactor (CoA, CoM, THF, or THMPT) that is replaced by an asterisk. The map contains carbon utilization pathways of glycolysis (map00010), pentose phosphate pathway (map00030), and citrate cycle (map00020), and six known carbon fixation pathways (map00710 and map00720) as well as some pathways of methane metabolism (map00680). The six carbon fixation pathways are: (1) reductive pentose phosphate cycle (Calvin cycle) in plants and cyanobacteria that perform oxygenic photosynthesis, (2) reductive citrate cycle in photosynthetic green sulfur bacteria and some chemolithoautotrophs, (3) 3-hydroxypropionate bi-cycle in photosynthetic green nonsulfur bacteria, two variants of 4-hydroxybutyrate pathways in Crenarchaeota called (4) hydroxypropionate-hydroxybutyrate cycle and (5) dicarboxylate-hydroxybutyrate cycle, and (6) reductive acetyl-CoA pathway in methanogenic bacteria.

Pentose phosphate pathway, archaea, fructose-6P => ribose-5P (module M00580, complete in this genome):
1) D-Fructose 6-phosphate <=> D-arabino-Hex-3-ulose 6-phosphate. D-arabino-Hex-3-ulose 6-phosphate <=> D-Fructose 6-phosphate (R05339, EC 5.3.1.27). Catalysed by 6-phospho-3-hexuloisomerase: Igni_0788.
2) D-arabino-Hex-3-ulose 6-phosphate <=> D-Ribulose 5-phosphate. D-Ribulose 5-phosphate + Formaldehyde <=> D-arabino-Hex-3-ulose 6-phosphate (R05338, EC 4.1.2.43). Catalysed by 3-hexulose-6-phosphate synthase: Igni_0269.
3) D-Ribulose 5-phosphate <=> D-Ribose 5-phosphate. D-Ribose 5-phosphate <=> D-Ribulose 5-phosphate (R01056, EC 5.3.1.6). Catalysed by ribose 5-phosphate isomerase A: Igni_0428.

CAM (Crassulacean acid metabolism), dark (module M00168, complete in this genome):
1) Phosphoenolpyruvate + CO2 => Oxaloacetate. Orthophosphate + Oxaloacetate <=> H2O + Phosphoenolpyruvate + CO2 (R00345, EC 4.1.1.31). Catalysed by phosphoenolpyruvate carboxylase: Igni_0341.
2) Oxaloacetate <=> (S)-Malate. (S)-Malate + NAD+ <=> Oxaloacetate + NADH + H+ (R00342, EC 1.1.1.37). Catalysed by malate dehydrogenase: Igni_1263.

Dicarboxylate-hydroxybutyrate cycle (module M00374, partly present):
1) Acetyl-CoA <=> Pyruvate. 2 Reduced ferredoxin + Acetyl-CoA + CO2 + 2 H+ <=> 2 Oxidized ferredoxin + Pyruvate + CoA (R01196, EC 1.2.7.1, 1.2.7.11). Catalysed by pyruvate ferredoxin oxidoreductase alpha subunit: Igni_1258; pyruvate ferredoxin oxidoreductase beta subunit: Igni_1259; pyruvate ferredoxin oxidoreductase delta subunit: Igni_1257; pyruvate ferredoxin oxidoreductase gamma subunit: Igni_1256; 2-oxoglutarate/2-oxoacid ferredoxin oxidoreductase subunit alpha: Igni_1078; 2-oxoglutarate/2-oxoacid ferredoxin oxidoreductase subunit beta: Igni_1077.
2) Pyruvate => Phosphoenolpyruvate. ATP + Pyruvate + H2O <=> AMP + Phosphoenolpyruvate + Orthophosphate (R00199, EC 2.7.9.2). Catalysed by pyruvate, water dikinase: Igni_1113.
3) Phosphoenolpyruvate => Oxaloacetate. Reaction R00345 (Igni_0341), as in step 1 of module M00168.
4) Oxaloacetate <=> (S)-Malate. Reaction R00342 (Igni_1263), as in step 2 of module M00168.
5) (S)-Malate <=> Fumarate. (S)-Malate <=> Fumarate + H2O (R01082, EC 4.2.1.2). Catalysed by fumarate hydratase, class I: Igni_0678.
6) Fumarate <=> Succinate. Quinone + Succinate <=> Hydroquinone + Fumarate (R02164, EC 1.3.5.1). Catalysed by succinate dehydrogenase flavoprotein subunit: Igni_0276; succinate dehydrogenase cytochrome b subunit: Igni_0420.
7) Succinate <=> Succinyl-CoA. ATP + Succinate + CoA <=> ADP + Orthophosphate + Succinyl-CoA (R00405, EC 6.2.1.5). Catalysed by succinyl-CoA synthetase alpha subunit: Igni_0085; succinyl-CoA synthetase beta subunit: Igni_0086.
8) Succinyl-CoA => Succinate semialdehyde. Reaction R09280. No gene is listed for this step.
9) Succinate semialdehyde <=> 4-Hydroxybutanoic acid. Reaction R09281. No gene is listed for this step.
10) 4-Hydroxybutanoic acid => 4-Hydroxybutyryl-CoA. 4-Hydroxybutanoic acid + ATP + CoA <=> 4-Hydroxybutyryl-CoA + AMP + Diphosphate (R09279, EC 6.2.1.40). Catalysed by 4-hydroxybutyrate---CoA ligase (AMP-forming): Igni_0475.
11) 4-Hydroxybutyryl-CoA <=> Crotonoyl-CoA. 4-Hydroxybutyryl-CoA <=> Crotonoyl-CoA + H2O (R10782, EC 4.2.1.120). Catalysed by 4-hydroxybutyryl-CoA dehydratase / vinylacetyl-CoA-Delta-isomerase: Igni_0595.
12) Crotonoyl-CoA <=> (S)-3-Hydroxybutanoyl-CoA. (S)-3-Hydroxybutanoyl-CoA <=> Crotonoyl-CoA + H2O (R03026, EC 4.2.1.17). Catalysed by enoyl-CoA hydratase / 3-hydroxyacyl-CoA dehydrogenase: Igni_1058.
13) (S)-3-Hydroxybutanoyl-CoA <=> Acetoacetyl-CoA. (S)-3-Hydroxybutanoyl-CoA + NAD+ <=> Acetoacetyl-CoA + NADH + H+ (R01975, EC 1.1.1.35). Catalysed by enoyl-CoA hydratase / 3-hydroxyacyl-CoA dehydrogenase: Igni_1058.
14) Acetoacetyl-CoA <=> Acetyl-CoA. 2 Acetyl-CoA <=> CoA + Acetoacetyl-CoA (R00238, EC 2.3.1.9). Catalysed by acetyl-CoA C-acetyltransferase: Igni_0377, Igni_1401.

Glycolysis (Embden-Meyerhof pathway), glucose => pyruvate (module M00001, partly present):
1) alpha-D-Glucose => alpha-D-Glucose 6-phosphate. ATP + alpha-D-Glucose <=> ADP + alpha-D-Glucose 6-phosphate (R01786, EC 2.7.1.2). Catalysed by glucokinase: Igni_1361.
2) alpha-D-Glucose 6-phosphate <=> D-Fructose 6-phosphate (R13199, EC 5.3.1.9). Catalysed by glucose-6-phosphate isomerase, archaeal: Igni_0415.
3) D-Fructose 6-phosphate => D-Fructose 1,6-bisphosphate. Reaction R00756 or R05805. No gene is listed for this step.
4) D-Fructose 1,6-bisphosphate <=> Glycerone phosphate + D-Glyceraldehyde 3-phosphate (R01068, EC 4.1.2.13). Catalysed by fructose 1,6-bisphosphate aldolase/phosphatase: Igni_0363.
5) Glycerone phosphate <=> D-Glyceraldehyde 3-phosphate. D-Glyceraldehyde 3-phosphate <=> Glycerone phosphate (R01015, EC 5.3.1.1). Catalysed by triosephosphate isomerase (TIM): Igni_0696.
6) D-Glyceraldehyde 3-phosphate <=> 3-Phospho-D-glyceroyl phosphate. D-Glyceraldehyde 3-phosphate + Orthophosphate + NAD+ <=> 3-Phospho-D-glyceroyl phosphate + NADH + H+ (R01061, EC 1.2.1.59). Catalysed by glyceraldehyde-3-phosphate dehydrogenase (NAD(P)+) (phosphorylating): Igni_1001. Alternatively: D-Glyceraldehyde 3-phosphate + Orthophosphate + NADP+ <=> 3-Phospho-D-glyceroyl phosphate + NADPH + H+ (R01063, EC 1.2.1.59). Catalysed by glyceraldehyde-3-phosphate dehydrogenase (NAD(P)+) (phosphorylating): Igni_1001.
7) 3-Phospho-D-glyceroyl phosphate <=> 3-Phospho-D-glycerate. ATP + 3-Phospho-D-glycerate <=> ADP + 3-Phospho-D-glyceroyl phosphate (R01512, EC 2.7.2.3). Catalysed by phosphoglycerate kinase: Igni_0274.
Alternative to steps 6-7: D-Glyceraldehyde 3-phosphate => 3-Phospho-D-glycerate. D-Glyceraldehyde 3-phosphate + H2O + 2 Oxidized ferredoxin <=> 3-Phospho-D-glycerate + 2 H+ + 2 Reduced ferredoxin (R07159, EC 1.2.7.6). Catalysed by glyceraldehyde-3-phosphate dehydrogenase (ferredoxin): Igni_0296.
8) 3-Phospho-D-glycerate <=> 2-Phospho-D-glycerate. 2-Phospho-D-glycerate <=> 3-Phospho-D-glycerate (R01518, EC 5.4.2.12). Catalysed by 2,3-bisphosphoglycerate-independent phosphoglycerate mutase: Igni_1374.
9) 2-Phospho-D-glycerate <=> Phosphoenolpyruvate. 2-Phospho-D-glycerate <=> Phosphoenolpyruvate + H2O (R00658, EC 4.2.1.11). Catalysed by enolase 1/2/3: Igni_1007.
10) Phosphoenolpyruvate => Pyruvate. Reaction R00200. No gene is listed for this step.

Reductive citrate cycle (Arnon-Buchanan cycle) (module M00173, partly present):
1) Acetyl-CoA <=> Pyruvate. Reaction R01196 (Igni_1258, Igni_1259, Igni_1257, Igni_1256, Igni_1078, Igni_1077), as in step 1 of module M00374.
2) Pyruvate => Phosphoenolpyruvate. Reaction R00199 (Igni_1113), as in step 2 of module M00374.
3) Phosphoenolpyruvate => Oxaloacetate. Reaction R00345 (Igni_0341), as in step 1 of module M00168.
4) Oxaloacetate <=> (S)-Malate. Reaction R00342 (Igni_1263), as in step 2 of module M00168.
5) (S)-Malate <=> Fumarate. Reaction R01082 (Igni_0678), as in step 5 of module M00374.
6) Fumarate <=> Succinate. Reaction R02164 (Igni_0276, Igni_0420), as in step 6 of module M00374.
7) Succinate <=> Succinyl-CoA. Reaction R00405 (Igni_0085, Igni_0086), as in step 7 of module M00374.
8) Succinyl-CoA <=> 2-Oxoglutarate. 2 Reduced ferredoxin + Succinyl-CoA + CO2 + 2 H+ <=> 2 Oxidized ferredoxin + 2-Oxoglutarate + CoA (R01197, EC 1.2.7.11, 1.2.7.3). Catalysed by 2-oxoglutarate/2-oxoacid ferredoxin oxidoreductase subunit alpha: Igni_1078; 2-oxoglutarate/2-oxoacid ferredoxin oxidoreductase subunit beta: Igni_1077; 2-oxoglutarate ferredoxin oxidoreductase subunit delta: Igni_1075; 2-oxoglutarate ferredoxin oxidoreductase subunit gamma: Igni_1076.
9) 2-Oxoglutarate <=> Isocitrate. Isocitrate + NADP+ <=> 2-Oxoglutarate + CO2 + NADPH + H+ (R00267, EC 1.1.1.42). Catalysed by isocitrate dehydrogenase: Igni_1064.
10) Isocitrate => cis-Aconitate. Reaction R01900. No gene is listed for this step.
11) cis-Aconitate => Citrate. Reaction R01325. No gene is listed for this step.
12) Citrate => (3S)-Citryl-CoA. Reaction R01322. No gene is listed for this step.
13) (3S)-Citryl-CoA => Oxaloacetate + Acetyl-CoA. Reaction R00354. No gene is listed for this step.

Pentose phosphate pathway, non-oxidative phase, fructose-6P => ribose-5P (module M00007, partly present):
1) D-Fructose 6-phosphate + D-Glyceraldehyde 3-phosphate <=> D-Erythrose 4-phosphate + D-Xylulose 5-phosphate (R01067, EC 2.2.1.1). Catalysed by transketolase: Igni_0891, Igni_1267.
2) D-Erythrose 4-phosphate + D-Fructose 6-phosphate <=> Sedoheptulose 7-phosphate + D-Glyceraldehyde 3-phosphate. Reaction R08575. No gene is listed for this step.
3) Sedoheptulose 7-phosphate + D-Glyceraldehyde 3-phosphate <=> D-Ribose 5-phosphate + D-Xylulose 5-phosphate (R01641, EC 2.2.1.1). Catalysed by transketolase: Igni_0891, Igni_1267.
4) D-Xylulose 5-phosphate <=> D-Ribulose 5-phosphate. Reaction R01529. No gene is listed for this step.
5) D-Ribulose 5-phosphate <=> D-Ribose 5-phosphate. Reaction R01056 (Igni_0428), as in step 3 of module M00580.

Serine biosynthesis, glycerate-3P => serine (module M00020, partly present):
1) 3-Phospho-D-glycerate => 3-Phosphonooxypyruvate. 3-Phospho-D-glycerate + NAD+ <=> 3-Phosphonooxypyruvate + NADH + H+ (R01513, EC 1.1.1.95). Catalysed by D-3-phosphoglycerate dehydrogenase / 2-oxoglutarate reductase: Igni_0383.
2) 3-Phosphonooxypyruvate => O-Phospho-L-serine. Reaction R04173. No gene is listed for this step.
3) O-Phospho-L-serine => L-Serine. O-Phospho-L-serine + H2O <=> L-Serine + Orthophosphate (R00582, EC 3.1.3.3). Catalysed by phosphoserine phosphatase: Igni_0242, Igni_0986.

Further reactions:
D-Fructose 1,6-bisphosphate => D-Fructose 6-phosphate. D-Fructose 1,6-bisphosphate + H2O <=> D-Fructose 6-phosphate + Orthophosphate (R00762, EC 3.1.3.11). Catalysed by fructose 1,6-bisphosphate aldolase/phosphatase: Igni_0363.
Glycine => L-Serine. 5,10-Methylenetetrahydrofolate + Glycine + H2O <=> Tetrahydrofolate + L-Serine (R00945, EC 2.1.2.1). Catalysed by glycine hydroxymethyltransferase: Igni_1091.
Coenzyme M 7-mercaptoheptanoylthreonine-phosphate heterodisulfide => Coenzyme B + Coenzyme M. Coenzyme B + Coenzyme M + 2 Reduced ferredoxin + 2 CO2 + 2 H+ <=> Coenzyme M 7-mercaptoheptanoylthreonine-phosphate heterodisulfide + 2 Oxidized ferredoxin + 2 Formate (R11944, EC 1.8.98.6). Catalysed by formate dehydrogenase (coenzyme F420) alpha subunit: Igni_1101.
Acetate => Acetyl-CoA. ATP + Acetate + CoA <=> AMP + Diphosphate + Acetyl-CoA (R00235, EC 6.2.1.1). Catalysed by acetyl-CoA synthetase: Igni_0256.
Oxaloacetate + Acetyl-CoA <=> Citrate. Citrate + CoA <=> Acetyl-CoA + H2O + Oxaloacetate (R00351, EC 2.3.3.3). Catalysed by citrate (Re)-synthase: Igni_0261.
O-Acetyl-L-serine + Hydrogen sulfide => L-Cysteine. O-Acetyl-L-serine + Hydrogen sulfide <=> L-Cysteine + Acetate (R00897, EC 2.5.1.47). Catalysed by cysteine synthase: Igni_0580.
D-Ribose 5-phosphate <=> 5-Phospho-alpha-D-ribose 1-diphosphate. ATP + D-Ribose 5-phosphate <=> AMP + 5-Phospho-alpha-D-ribose 1-diphosphate (R01049, EC 2.7.6.1). Catalysed by ribose-phosphate pyrophosphokinase: Igni_0252.
D-Glyceraldehyde => D-Glycerate. D-Glyceraldehyde + H2O + Oxidized ferredoxin <=> D-Glycerate + H+ + Reduced ferredoxin (R08571, EC 1.2.7.5). Catalysed by aldehyde:ferredoxin oxidoreductase: Igni_0025, Igni_1032.
alpha-D-Glucose 6-phosphate <=> beta-D-Fructose 6-phosphate (R02740, EC 5.3.1.9). Catalysed by glucose-6-phosphate isomerase, archaeal: Igni_0415.
Formate => CO2. Formate + Coenzyme F420 <=> CO2 + Reduced coenzyme F420 (R10797, EC 1.17.98.3). Catalysed by formate dehydrogenase (coenzyme F420) alpha subunit: Igni_1101.

Modules complete in this genome:
PRPP biosynthesis, ribose-5P => PRPP (M00005)
Pentose phosphate pathway, archaea, fructose-6P => ribose-5P (M00580)
CAM (Crassulacean acid metabolism), dark (M00168)
Pyruvate oxidation, pyruvate => acetyl-CoA (M00307)
